L_lactis_310 (DriesClose/Validation-PaRMMoSaHN): N10-formyl-tetrahydrofolate biosynthesis
Organism: an organism or community that the file does not name
15 reactions and 5 genes.

- Homocysteine + 5-Methyltetrahydrofolate -> L-Methionine + Tetrahydrofolate in the cytosol. 5-Methyltetrahydrofolate:L-homocysteine S-methyltransferase (EC 2.1.1.13), no gene assigned.
- NAD + Tetrahydrofolate <-> H+ + NADH + Dihydrofolate in the cytosol. 5,6,7,8-Tetrahydrofolate:NAD+ oxidoreductase (EC 1.5.1.3, 1.5.1.4), encoded by MAHDIM_06550.
- NADP + Tetrahydrofolate <-> H+ + NADPH + Dihydrofolate in the cytosol. 5,6,7,8-Tetrahydrofolate:NADP+ oxidoreductase (EC 1.5.1.3, 1.5.1.4), encoded by MAHDIM_06550.
- NAD + Dihydrofolate <-> H+ + NADH + Folate in the cytosol. Dihydrofolate:NAD+ oxidoreductase (EC 1.5.1.3, 1.5.1.4), encoded by MAHDIM_06550.
- H+ + NADPH + Folate -> NADP + Dihydrofolate in the cytosol. Dihydrofolate:NADP+ oxidoreductase (EC 1.5.1.3, 1.5.1.4), encoded by MAHDIM_06550.
- 2 H+ + 2 NADPH + Folate -> 2 NADP + Tetrahydrofolate in the cytosol. 5,6,7,8-tetrahydrofolate:NADP+ oxidoreductase (EC 1.5.1.3, 1.5.1.4), encoded by MAHDIM_06550.
- H2O + Glycine + 5-10-Methylenetetrahydrofolate <-> L-Serine + Tetrahydrofolate in the cytosol. 5,10-Methylenetetrahydrofolate:glycine hydroxymethyltransferase (EC 2.1.2.1), encoded by MAHDIM_03505.
- L-Serine + H4MPT -> H2O + Glycine + 5,10-Methylenetetrahydromethanopterin in the cytosol. 5,10-methylenetetrahydromethanopterin:glycine hydroxymethyltransferase (EC 2.1.2.1), encoded by MAHDIM_03505. Closed in the default model.
- 5-10-Methylenetetrahydrofolate + dUMP + FMNH2 <-> H+ + FMN + Tetrahydrofolate + dTMP in the cytosol. TMDSf (EC 2.1.1.45), encoded by MAHDIM_08370.
- 2 H+ + 2 NADH + Folate -> 2 NAD + Tetrahydrofolate in the cytosol. 5,6,7,8-Tetrahydrofolate:NAD+ oxidoreductase (EC 1.5.1.3, 1.5.1.4), encoded by MAHDIM_06550.
- NADP + 5-10-Methylenetetrahydrofolate <-> NADPH + 5-10-Methenyltetrahydrofolate in the cytosol. 5,10-methylenetetrahydrofolate:NADP+ oxidoreductase (EC 1.5.1.5), encoded by MAHDIM_05015.
- H2O + 5-10-Methenyltetrahydrofolate <-> H+ + 10-Formyltetrahydrofolate in the cytosol. 5,10-Methenyltetrahydrofolate 5-hydrolase(decyclizing) (EC 3.5.4.9), encoded by MAHDIM_05015.
- 5-10-Methylenetetrahydrofolate + dUMP -> Dihydrofolate + dTMP in the cytosol. 5,10-Methylenetetrahydrofolate:dUMP C-methyltransferase (EC 2.1.1.45), encoded by MAHDIM_08370.
- ATP + 5-Formyltetrahydrofolate -> Phosphate + ADP + 5-10-Methenyltetrahydrofolate in the cytosol. 5-Formyltetrahydrofolate cyclo-ligase (ADP-forming) (EC 6.3.3.2), no gene assigned.
- 5-Methyltetrahydropteroyltri-L-glutamate + Selenohomocysteine <-> Tetrahydropteroyltri-L-glutamate + Selenomethionine in the cytosol. 5-methyltetrahydropteroyltri-L-glutamate:L-selenohomocysteine Se-methyltransferase (EC 2.1.1.14), encoded by MAHDIM_07165.

Genes: MAHDIM_06550, MAHDIM_03505, MAHDIM_05015, MAHDIM_08370, MAHDIM_07165